AGORA2 Escherichia coli KTE4: Glutamate metabolism
Organism: Escherichia coli KTE4
12 reactions and 21 genes.

1. D-Glutamate hydro-lyase (cyclizing) (GLUHL)
   D-Glutamate <-> 5-Oxo-D-proline + H2O  (cytosol)
   Genes: WCC_RS09585

2. glutamate racemase (GLUR), EC 5.1.1.3
   D-Glutamate <-> L-glutamate  (cytosol)
   Genes: 1169325.3.4543.peg

3. 4-aminobutyrate transaminase (ABTAr), EC 2.6.1.19
   4-Aminobutanoate + 2-Oxoglutarate <-> L-glutamate + Succinic semialdehyde  (cytosol)
   Genes: WCC_RS09450

4. L-Alanine Transaminase (ALATA_L), EC 2.6.1.2
   2-Oxoglutarate + L-alanine <-> L-glutamate + Pyruvate  (cytosol)
   Genes: 1169325.3.2673.peg

5. ATP:L-glutamate 1-phosphotransferase (G1PT)
   ATP + L-glutamate + H+ <-> ADP + L-Glutamyl 1-phosphate  (cytosol)
   Genes: WCC_RS08040 or WP_000111269.1

6. Glutamine Synthetase (GLNS), EC 6.3.1.2
   ATP + L-glutamate + Ammonium -> ADP + L-glutamine + H+ + phosphate  (cytosol)
   Genes: 1169325.3.4438_18.peg

7. glutaminase (GLUN), EC 1.4.1.13, 1.4.7.1, 3.5.1.2, 3.5.1.38, 4.3.3.6, 6.3.4.2, 6.3.5.2, 6.3.5.4, 6.3.5.5
   L-glutamine + H2O -> L-glutamate + Ammonium  (cytosol)
   Genes: 1169325.3.1901.peg or 1169325.3.804.peg

8. Glutamate Decarboxylase (GLUDC), EC 4.1.1.15
   L-glutamate + H+ -> 4-Aminobutanoate + CO2  (cytosol)
   Genes: (WCC_RS04445 or WCC_RS14840) or (WP_001514079.1 or WP_000671170.1 or WCC_RS00875 or WP_001295380.1)

9. L-Glutamate:NADP+ oxidoreductase (transaminating) (GLUOX), EC 1.4.1.13
   2 L-glutamate + NADP+ <-> 2-Oxoglutarate + L-glutamine + H+ + NADPH  (cytosol)
   Genes: (WCC_RS05985 or WCC_RS09525) and WCC_RS05990

10. glutamate synthase (NADH2) (GLUSx), EC 1.4.1.13
   2-Oxoglutarate + L-glutamine + H+ + NADH -> 2 L-glutamate + NAD+  (cytosol)
   Genes: 1169325.3.3739_1.peg or 1169325.3.3740_2.peg

11. 1-pyrroline-5-carboxylate dehydrogenase (P5CD), EC 1.5.1.12
   1-Pyrroline-5-carboxylate + 2 H2O + NAD+ -> L-glutamate + H+ + NADH  (cytosol)
   Genes: WCC_RS17325

12. 1-pyrroline-5-carboxylate dehydrogenase (PUTA3), EC 1.5.1.12
   L-Glutamate 5-semialdehyde + H2O + NAD+ -> L-glutamate + 2 H+ + NADH  (cytosol)
   Genes: WCC_RS17325

Genes: WCC_RS09450, 1169325.3.2673.peg, WCC_RS08040, WP_000111269.1, 1169325.3.4438_18.peg, WCC_RS04445, WCC_RS14840, WP_001514079.1, WP_000671170.1, WCC_RS00875, WP_001295380.1, WCC_RS09585, 1169325.3.1901.peg, 1169325.3.804.peg, WCC_RS05985, WCC_RS09525, WCC_RS05990, 1169325.3.4543.peg, 1169325.3.3739_1.peg, 1169325.3.3740_2.peg, WCC_RS17325